AGORA2 Rahnella aquatilis DLL7529: Starch and sucrose metabolism
Organism: Rahnella aquatilis DLL7529
20 reactions and 17 genes.

1. Amylomaltase (maltotriose), EC 2.4.1.25
   Maltose + maltotriose => D-glucose + Maltotetraose  (cytosol)
   Genes: C2125_RS09710 or C2125_RS09195

2. beta-glucosidase (methyl-alpha-D-glucoside), EC 3.2.1.21
   H2O + alpha-Methyl-D-glucoside <=> D-glucose + methanol  (cytosol)
   Genes: C2125_RS12240 or C2125_RS09860

3. beta-glucosidase, EC 3.2.1.21
   H2O + beta-Methylglucoside <=> D-glucose + methanol  (cytosol)
   Genes: C2125_RS12240 or C2125_RS09860

4. Amylomaltase (maltotetraose), EC 2.4.1.25
   Maltose + Maltotetraose => D-glucose + maltopentaose  (cytosol)
   Genes: C2125_RS09195 or C2125_RS09710

5. Amylomaltase (maltopentaose), EC 2.4.1.25
   Maltose + maltopentaose => D-glucose + Maltohexaose  (cytosol)
   Genes: C2125_RS09195 or C2125_RS09710

6. Amylomaltase (maltohexaose), EC 2.4.1.25
   Maltose + Maltohexaose => D-glucose + maltoheptaose  (cytosol)
   Genes: C2125_RS09710 or C2125_RS09195

7. Maltodextrin phosphorylase (maltoheptaose), EC 2.4.1.1
   maltoheptaose + phosphate <=> D-Glucose 1-phosphate + Maltohexaose  (cytosol)
   Genes: C2125_RS09190 or C2125_RS09715

8. Maltodextrin phosphorylase (maltopentaose), EC 2.4.1.1
   maltopentaose + phosphate <=> D-Glucose 1-phosphate + Maltotetraose  (cytosol)
   Genes: C2125_RS09190 or C2125_RS09715

9. Maltodextrin phosphorylase (maltohexaose), EC 2.4.1.1
   Maltohexaose + phosphate <=> D-Glucose 1-phosphate + maltopentaose  (cytosol)
   Genes: C2125_RS09190 or C2125_RS09715

10. 1,4-beta-D-Glucan glucohydrolase, EC 3.2.1.21
   cellobiose + H2O => 2 D-glucose  (cytosol)
   Genes: C2125_RS12240 or C2125_RS09860

11. beta-fructofuranosidase, EC 3.2.1.26
   H2O + Sucrose 6-phosphate => D-Fructose + D-Glucose 6-phosphate  (cytosol)
   Genes: C2125_RS13280 or C2125_RS13305

12. alpha,alpha-trehalose-phosphate synthase (UDP-forming), EC 2.4.1.15
   D-Glucose 6-phosphate + UDPglucose => H+ + alpha,alpha-Trehalose 6-phosphate + UDP  (cytosol)
   Genes: C2125_RS16600

13. trehalose-6-phosphate hydrolase, EC 3.2.1.93
   H2O + alpha,alpha-Trehalose 6-phosphate => D-Glucose 6-phosphate + D-glucose  (cytosol)
   Genes: C2125_RS15420 or C2125_RS09100

14. trehalose-phosphatase, EC 3.1.3.12
   H2O + alpha,alpha-Trehalose 6-phosphate => phosphate + Trehalose  (cytosol)
   Genes: C2125_RS16595

15. Alpha, Alpha-Trehalase, EC 3.2.1.28
   H2O + Trehalose => 2 D-glucose  (cytosol)
   Genes: C2125_RS16605

16. glycogen synthase (ADPGlc), EC 2.4.1.21
   ADP alpha-D-glucoside(2-) => ADP + Glycogen + H+  (cytosol)
   Genes: C2125_RS09800

17. glycogen phosphorylase
   Glycogen + phosphate => D-Glucose 1-phosphate  (cytosol)
   Genes: (C2125_RS09715 or C2125_RS09190) or C2125_RS09795

18. Alpha-Glucosidase, EC 3.2.1.20
   H2O + Maltose => 2 D-glucose  (cytosol)
   Genes: C2125_RS00320

19. maltose-6-phosphate hydrolase, EC 3.2.1.122
   H2O + Maltose 6-phosphate => D-Glucose 6-phosphate + D-glucose  (cytosol)

20. maltose O-acetyltransferase, EC 2.3.1.79
   Acetyl-CoA + Maltose <=> Acetyl-maltose + CoA  (cytosol)
   Genes: C2125_RS01240